One subsystem of MGYG000313261.gff (ParkinsonLab/ChickenGIT_modeling), a genome-scale metabolic model of an organism or community that the file does not name: 3 reactions and 1 gene.

reaction | equation | compartment | EC | gene rule | PMID
3-oxoadipate:NAD+ oxidoreductase | H+ + NADH + Maleylacetate → NAD + 3-Oxoadipate | cytosol | 1.3.1.32 | MGYG000313261_28_11378_9951 | -
3-oxoadipate:NADP+ oxidoreductase | H+ + NADPH + Maleylacetate → NADP + 3-Oxoadipate | cytosol | 1.3.1.32 | MGYG000313261_28_11378_9951 | -
maleylacetate reductase | H+ + NADH + 5-Methylmaleylacetate → NAD + 2-Methyl-3-oxoadipate | cytosol | 1.3.1.32 | MGYG000313261_28_11378_9951 | -

Subsystem: 2,4,6-trichlorophenol degradation